One subsystem of Model Exported from COBRA Toolbox (jensenlab/BacterAI), a genome-scale metabolic model of an organism or community that the file does not name: 4 reactions and 3 genes.
The model file names no subsystems; reactions are grouped by the subsystem or pathway that their identifiers have in BiGG, VMH, KEGG or MetaCyc, so a group may be only a fragment of its pathway.

1. Citrate oxaloacetate-lyase ((pro-3S)-CH2COO- -> acetyl-CoA), EC 2.3.3.1
   H2O + Acetyl-CoA + Oxaloacetate -> CoA + H+ + Citrate  (cytosol)
   Genes: SGO_1612

2. citrate hydro-lyase, EC 4.2.1.3
   Citrate <-> H2O + cis-Aconitate  (cytosol)
   Genes: SGO_1613

3. isocitrate hydro-lyase, EC 4.2.1.3
   H2O + cis-Aconitate <-> Isocitrate  (cytosol)
   Genes: SGO_1613

4. Succinate:CoA ligase (ADP-forming), EC 6.2.1.5
   ATP + CoA + Succinate -> ADP + Phosphate + Succinyl-CoA  (cytosol)
   Genes: SGO_Gap7

Subsystem: Citrate cycle (TCA cycle)